Glycerophospholipid metabolism in Ruminococcus sp. 5_1_39BFAA
Subsystem of 457412.0 (lanl/friendlyNets), a genome-scale metabolic model of Ruminococcus sp. 5_1_39BFAA. It holds 5 reactions and 5 genes.
The model file names no subsystems; reactions are grouped by the subsystem or pathway that their identifiers have in BiGG, VMH, KEGG or MetaCyc, so a group may be only a fragment of its pathway.

reaction | equation | compartment | EC | gene rule | PMID
rxn00758_c0: sn-Glycero-3-phosphocholine glycerophosphohydrolase | Glycerophosphocholine + H2O → Choline + H+ + Glycerol-3-phosphate | cytosol | 3.1.4.2, 3.1.4.46 | EES76715.2 or EES75508.2 | -
rxn00612_c0: sn-Glycerol-3-phosphate:NADP+ 2-oxidoreductase | NADP + Glycerol-3-phosphate ⇌ NADPH + H+ + Glycerone-phosphate | cytosol | 1.1.1.94 | EES78665.1 | -
rxn00611_c0: sn-Glycerol-3-phosphate:NAD+ 2-oxidoreductase | NAD + Glycerol-3-phosphate ⇌ NADH + H+ + Glycerone-phosphate | cytosol | 1.1.1.8, 1.1.1.94 | EES78665.1 | -
rxn00621_c0: CTP:sn-glycerol-3-phosphate cytidylyltransferase | CTP + Glycerol-3-phosphate → CDPglycerol + PPi | cytosol | 2.7.7.39 | EES78428.1 or EES77488.1 | -
rxn01073_c0: sn-Glycero-3-phosphoethanolamine glycerophosphohydrolase | H2O + Glycerophosphoethanolamine → Aminoethanol + H+ + Glycerol-3-phosphate | cytosol | 3.1.4.2, 3.1.4.46 | EES76715.2 or EES75508.2 | -

Genes: EES78665.1, EES76715.2, EES75508.2, EES78428.1, EES77488.1